1334_or_mb1_mdr_rdr_dp_mb2_lib_bz_fix (JorgeAEP/JorgeEspejel_MasterThesis): Transport (part 2 of 2)
Organism: an organism or community that the file does not name
168 reactions and 183 genes.
The model file names no subsystems; reactions are grouped by the subsystem or pathway that their identifiers have in BiGG, VMH, KEGG or MetaCyc, so a group may be only a fragment of its pathway.

- ATP [cytosol] + H2O [cytosol] + Myo-Inositol [extracellular space] -> ADP [cytosol] + H+ [cytosol] + Myo-Inositol [cytosol] + Phosphate [cytosol]. Inositol transport in via ABC transport, encoded by BIPGIN_02179 and BIPGIN_02180 and BIPGIN_03483. MetaNetX MNXR100846.
- H+ [extracellular space] + Myo-Inositol [extracellular space] -> H+ [cytosol] + Myo-Inositol [cytosol]. Inositol transport in via proton symport, encoded by BIPGIN_00694 or BIPGIN_02458. MetaNetX MNXR100841.
- H+ [extracellular space] + Inosine [extracellular space] -> H+ [cytosol] + Inosine [cytosol]. Inosine transport in via proton symport, encoded by BIPGIN_02085. Rhea 29963, 29964; MetaNetX MNXR100850.
- ATP [cytosol] + H2O [cytosol] + Isethionate [extracellular space] -> ADP [cytosol] + H+ [cytosol] + Isethionate [cytosol] + Phosphate [cytosol]. Isethionate transport via ABC system, encoded by BIPGIN_01512 and BIPGIN_04313. MetaNetX MNXR100880.
- ATP [cytosol] + H2O [cytosol] + Lactose [extracellular space] -> ADP [cytosol] + H+ [cytosol] + Lactose [cytosol] + Phosphate [cytosol]. Lactose transport via ABC system (import), encoded by BIPGIN_01100 or (BIPGIN_01940 and BIPGIN_02411) or (BIPGIN_00747 and BIPGIN_02471 and BIPGIN_02477). MetaNetX MNXR101024.
- ATP [cytosol] + H2O [cytosol] + L-Leucine [extracellular space] -> ADP [cytosol] + H+ [cytosol] + L-Leucine [cytosol] + Phosphate [cytosol]. L-leucine transport via ABC system, encoded by BIPGIN_01830 or BIPGIN_01831 or BIPGIN_03026. Rhea 29807, 29808; MetaNetX MNXR101054.
- H+ [extracellular space] + L-Leucine [extracellular space] -> H+ [cytosol] + L-Leucine [cytosol]. L leucine reversible transport via proton symport, encoded by BIPGIN_00771. MetaNetX MNXR101055.
- H+ [extracellular space] + Lipoate [extracellular space] -> H+ [cytosol] + Lipoate [cytosol]. Lipoate transport via proton symport, encoded by BIPGIN_03754.
- ATP [cytosol] + H2O [cytosol] + Laminaribiose [extracellular space] -> ADP [cytosol] + H+ [cytosol] + Laminaribiose [cytosol] + Phosphate [cytosol]. Laminoribiose transport via ABC-transporter, encoded by (BIPGIN_00786 and BIPGIN_00787) or (BIPGIN_01100 and BIPGIN_01102 and BIPGIN_01103). MetaNetX MNXR101099.
- ATP [cytosol] + H2O [cytosol] + Lysine-glutamine-glycine tripeptide [extracellular space] -> ADP [cytosol] + H+ [cytosol] + Lysine-glutamine-glycine tripeptide [cytosol] + Phosphate [cytosol]. Tripeptide transport, encoded by BIPGIN_01376.
- H+ [extracellular space] + L-Lysine [cytosol] -> H+ [cytosol] + L-Lysine [extracellular space]. L lysine transport out via proton antiport reversible, encoded by BIPGIN_01111 or BIPGIN_01146 or BIPGIN_01734. MetaNetX MNXR101267.
- H+ [extracellular space] + L-Lactate [cytosol] -> H+ [cytosol] + L-Lactate [extracellular space]. L LACt3, encoded by BIPGIN_00563. MetaNetX MNXR101278.
- ATP [cytosol] + H2O [cytosol] + Maltoheptaose [extracellular space] -> ADP [cytosol] + H+ [cytosol] + Maltoheptaose [cytosol] + Phosphate [cytosol]. MALTHPabc, encoded by BIPGIN_01088 and BIPGIN_01089 and BIPGIN_02179. MetaNetX MNXR101352.
- ATP [cytosol] + H2O [cytosol] + Maltohexaose [extracellular space] -> ADP [cytosol] + H+ [cytosol] + Maltohexaose [cytosol] + Phosphate [cytosol]. Maltohexaose transport via ABC system, encoded by BIPGIN_00785. MetaNetX MNXR101353.
- ATP [cytosol] + H2O [cytosol] + Maltotriose [extracellular space] -> ADP [cytosol] + H+ [cytosol] + Maltotriose [cytosol] + Phosphate [cytosol]. Maltotriose transport via ABC system (EC 3.6.3), encoded by BIPGIN_00785 or BIPGIN_00787 or (BIPGIN_00786 and BIPGIN_00787). MetaNetX MNXR101358.
- ATP [cytosol] + H2O [cytosol] + Maltose [extracellular space] -> ADP [cytosol] + H+ [cytosol] + Maltose [cytosol] + Phosphate [cytosol]. Maltose transport via ABC system (EC 3.6.3.19), encoded by BIPGIN_00785 or BIPGIN_00787 or BIPGIN_02672 or BIPGIN_04021 or (BIPGIN_00786 and BIPGIN_00787) or (BIPGIN_00936 and BIPGIN_01846) or (BIPGIN_01940 and BIPGIN_02411) or (BIPGIN_01939 and BIPGIN_02415 and BIPGIN_02777) or (BIPGIN_00781 and BIPGIN_02181 and BIPGIN_02410 and BIPGIN_02675) or (BIPGIN_01088 and BIPGIN_01089 and BIPGIN_01090 and BIPGIN_02179). Rhea 22132, 22133; MetaNetX MNXR101362.
- Maltose [extracellular space] + Phosphoenolpyruvate [cytosol] -> Maltose 6'-phosphate [cytosol] + Pyruvate [cytosol]. Maltose transport via PEP:Pyr PTS, encoded by BIPGIN_02263. MetaNetX MNXR101363.
- H+ [extracellular space] + L-Malate [extracellular space] -> H+ [cytosol] + L-Malate [cytosol]. L malate reversible transport via proton symport, encoded by BIPGIN_03884 or BIPGIN_04621. MetaNetX MNXR101372.
- ATP [cytosol] + H2O [cytosol] + Melibiose [extracellular space] -> ADP [cytosol] + H+ [cytosol] + Melibiose [cytosol] + Phosphate [cytosol]. Melibiose transport via ABC system (import), encoded by BIPGIN_00786 and BIPGIN_00787. MetaNetX MNXR138586.
- ATP [cytosol] + H2O [cytosol] + D-Methionine [extracellular space] -> ADP [cytosol] + H+ [cytosol] + D-Methionine [cytosol] + Phosphate [cytosol]. D-methionine transport via ABC system, encoded by BIPGIN_00607 or BIPGIN_03066 or BIPGIN_03067. Rhea 29767, 29768; MetaNetX MNXR101472.
- ATP [cytosol] + H2O [cytosol] + L-Methionine Sulfoxide [extracellular space] -> ADP [cytosol] + H+ [cytosol] + L-Methionine Sulfoxide [cytosol] + Phosphate [cytosol]. L-Methionine S-oxide transport via ABC system, encoded by BIPGIN_03066.
- ATP [cytosol] + H2O [cytosol] + L-methionine-R-sulfoxide [extracellular space] -> ADP [cytosol] + H+ [cytosol] + L-methionine-R-sulfoxide [cytosol] + Phosphate [cytosol]. L-Methionine R-oxide transport via ABC system, encoded by BIPGIN_03066.
- ATP [cytosol] + H2O [cytosol] + L Methionine S oxide [extracellular space] -> ADP [cytosol] + H+ [cytosol] + L Methionine S oxide [cytosol] + Phosphate [cytosol]. L methionine S oxide transport via ABC system, encoded by BIPGIN_00607. MetaNetX MNXR101482.
- ATP [cytosol] + H2O [cytosol] + L-Methionine [extracellular space] -> ADP [cytosol] + H+ [cytosol] + L-Methionine [cytosol] + Phosphate [cytosol]. L-methionine transport via ABC system, encoded by BIPGIN_00607 or BIPGIN_01830 or BIPGIN_01831 or BIPGIN_03026 or BIPGIN_03066 or BIPGIN_03067 or (BIPGIN_03066 and BIPGIN_03067). Rhea 29779, 29780; MetaNetX MNXR101489.
- D-Mannitol [extracellular space] + Phosphoenolpyruvate [cytosol] -> D-Mannitol 1-phosphate [cytosol] + Pyruvate [cytosol]. Mannitol transport via PEP:Pyr PTS, encoded by BIPGIN_01720. MetaNetX MNXR101677.
- ATP [cytosol] + H2O [cytosol] + Methanesulfonate [extracellular space] -> ADP [cytosol] + H+ [cytosol] + Methanesulfonate [cytosol] + Phosphate [cytosol]. Methanesulfonate transport via ABC system, encoded by BIPGIN_01512 and BIPGIN_04313. MetaNetX MNXR101741.
- 4 H+ [cytosol] + Sodium [cytosol] + NADH [cytosol] + Ubiquinone-8 [cytosol] -> 3 H+ [periplasm] + Sodium [periplasm] + NAD+ [cytosol] + Ubiquinol-8 [cytosol]. NADH: quinone oxidoreductas, NQR-type, encoded by BIPGIN_01808. MetaNetX MNXR101878.
- 2 H+ [extracellular space] + Sodium [cytosol] -> 2 H+ [cytosol] + Sodium [extracellular space]. Sodium proton antiporter (H:NA is 2), encoded by BIPGIN_01871 or (BIPGIN_01871 and BIPGIN_01873 and BIPGIN_01875). Rhea 29251, 29252; MetaNetX MNXR101915.
- Oxalate [extracellular space] <-> Oxalate [cytosol]. OXAt_1, no gene assigned.
- Phthiocerol dimycocerosate A (Mtb) [cytosol] -> Phthiocerol dimycocerosate A (Mtb) [extracellular space]. Pdima translocase, encoded by BIPGIN_02523. MetaNetX MNXR102432.
- ATP [cytosol] + H2O [cytosol] + Phosphate [extracellular space] -> ADP [cytosol] + H+ [cytosol] + 2 Phosphate [cytosol]. Phosphate transport via ABC system (EC 3.6.3.27), encoded by BIPGIN_01311 or BIPGIN_03830 or (BIPGIN_01312 and BIPGIN_01313) or (BIPGIN_01312 and BIPGIN_01314) or (BIPGIN_01312 and BIPGIN_01313 and BIPGIN_01314). Rhea 24440, 24441; MetaNetX MNXR102870.
- ATP [cytosol] + H2O [cytosol] + L-Proline [extracellular space] -> ADP [cytosol] + H+ [cytosol] + Phosphate [cytosol] + L-Proline [cytosol]. L-proline transport via ABC system, encoded by BIPGIN_01830 or BIPGIN_01831 or BIPGIN_02319 or BIPGIN_03026 or BIPGIN_03759 or (BIPGIN_02987 and BIPGIN_02988 and BIPGIN_02989 and BIPGIN_02990). Rhea 29815, 29816; MetaNetX MNXR103210.
- ATP [cytosol] + H2O [cytosol] + Putrescine [extracellular space] -> ADP [cytosol] + H+ [cytosol] + Phosphate [cytosol] + Putrescine [cytosol]. Putrescine transport via ABC system (EC 3.6.3.31), encoded by BIPGIN_01680. Rhea 29995, 29996; MetaNetX MNXR103338.
- Agmatine [periplasm] + Putrescine [cytosol] <-> Agmatine [cytosol] + Putrescine [periplasm]. Agmatine/putrescine antiporter (periplasm), no gene assigned. MetaNetX MNXR95553.
- H+ [extracellular space] + Riboflavin [extracellular space] -> H+ [cytosol] + Riboflavin [cytosol]. Riboflavin transport in via proton symport, encoded by BIPGIN_04498. MetaNetX MNXR104030.
- ATP [cytosol] + H2O [cytosol] + L-Rhamnose [extracellular space] -> ADP [cytosol] + H+ [cytosol] + Phosphate [cytosol] + L-Rhamnose [cytosol]. L-rhamnose transport (ATP-dependent), encoded by BIPGIN_01502 and BIPGIN_01503. MetaNetX MNXR104040.
- ATP [cytosol] + H2O [cytosol] + Serine-glutamine-glycine tripeptide [extracellular space] -> ADP [cytosol] + H+ [cytosol] + Phosphate [cytosol] + Serine-glutamine-glycine tripeptide [cytosol]. Tripeptide transport, encoded by BIPGIN_01376 or (BIPGIN_01017 and BIPGIN_01018).
- ATP [cytosol] + H2O [cytosol] + L-Serine [periplasm] -> ADP [cytosol] + H+ [cytosol] + Phosphate [cytosol] + L-Serine [cytosol]. L-serine transport via ABC system (periplasm), encoded by BIPGIN_00354 and BIPGIN_00355 and BIPGIN_00356 and BIPGIN_00357 and BIPGIN_00358. MetaNetX MNXR104351.
- H+ [extracellular space] + L-Serine [extracellular space] -> H+ [cytosol] + L-Serine [cytosol]. L serine reversible transport via proton symport, encoded by BIPGIN_01459. Rhea 28887, 28888; MetaNetX MNXR104352.
- H+ [extracellular space] + Shikimate [extracellular space] -> H+ [cytosol] + Shikimate [cytosol]. SKMt2, encoded by BIPGIN_04076. Rhea 28971, 28972; MetaNetX MNXR104393.
- ATP [cytosol] + H2O [cytosol] + Iron bound extracellular staphyloferrin A [extracellular space] -> ADP [cytosol] + Iron (Fe3+) [cytosol] + H+ [cytosol] + Phosphate [cytosol] + Staphyloferrin A [cytosol]. Siderophore Mediated Iron Acquisition: Staphyloferrin B transport via ABC, encoded by BIPGIN_03759.
- ATP [cytosol] + H2O [cytosol] + Staphyloferrin A [cytosol] -> ADP [cytosol] + H+ [cytosol] + Phosphate [cytosol] + Staphyloferrin A [extracellular space]. Siderophore Mediated Iron Acquisition: Staphyloferrin A export, encoded by BIPGIN_01793 and BIPGIN_03759.
- Staphyloferrin A [cytosol] -> Staphyloferrin A [extracellular space]. STFRNAt, encoded by BIPGIN_00733.
- H+ [extracellular space] + Sulfate [extracellular space] -> H+ [cytosol] + Sulfate [cytosol]. Sulfate transport in via proton symport, encoded by BIPGIN_01409 or BIPGIN_02789. Rhea 28574, 28575; MetaNetX MNXR104466.
- ATP [cytosol] + H2O [cytosol] + Spermidine [extracellular space] -> ADP [cytosol] + H+ [cytosol] + Phosphate [cytosol] + Spermidine [cytosol]. Spermidine transport via ABC system (EC 3.6.3.31), encoded by BIPGIN_01680. Rhea 29999, 30000; MetaNetX MNXR104494.
- ATP [cytosol] + H2O [cytosol] + Sulfoacetate [extracellular space] -> ADP [cytosol] + H+ [cytosol] + Phosphate [cytosol] + Sulfoacetate [cytosol]. Sulfoacetate transport via ABC system, encoded by BIPGIN_01512 and BIPGIN_04313. MetaNetX MNXR104645.
- ATP [cytosol] + H2O [cytosol] + Sulfate [extracellular space] -> ADP [cytosol] + H+ [cytosol] + Phosphate [cytosol] + Sulfate [cytosol]. Sulfate transport via ABC system (EC 3.6.3.25), encoded by BIPGIN_01577 or BIPGIN_01680. Rhea 10192, 10193; MetaNetX MNXR104655.
- Sulfur [extracellular space] <-> Sulfur [cytosol]. Sulfur diffusion, spontaneous (no gene). MetaNetX MNXR138845.
- ATP [cytosol] + H2O [cytosol] + Taurine [extracellular space] -> ADP [cytosol] + H+ [cytosol] + Phosphate [cytosol] + Taurine [cytosol]. Taurine transport via ABC system (EC 3.6.3.36), encoded by BIPGIN_02783 or BIPGIN_04312 or BIPGIN_04645 or BIPGIN_04646 or BIPGIN_04647 or (BIPGIN_01512 and BIPGIN_04313) or (BIPGIN_02783 and BIPGIN_04315). Rhea 14613, 14614; MetaNetX MNXR104732.
- H+ [extracellular space] + L-Threonine [extracellular space] -> H+ [cytosol] + L-Threonine [cytosol]. L threonine reversible transport via proton symport, encoded by BIPGIN_00755. Rhea 28883, 28884; MetaNetX MNXR104850.
- ATP [cytosol] + H2O [cytosol] + Trehalose [extracellular space] -> ADP [cytosol] + H+ [cytosol] + Phosphate [cytosol] + Trehalose [cytosol]. Trehalose  transport via ABC system, encoded by BIPGIN_00787 or (BIPGIN_01088 and BIPGIN_01089 and BIPGIN_02179). MetaNetX MNXR104930.
- ATP [cytosol] + H2O [cytosol] + Thiosulfate [extracellular space] -> ADP [cytosol] + H+ [cytosol] + Phosphate [cytosol] + Thiosulfate [cytosol]. Thiosulfate transport via ABC system (EC 3.6.3.25), encoded by BIPGIN_01680. Rhea 29871, 29872; MetaNetX MNXR104964.
- ATP [cytosol] + H2O [cytosol] + L-Valine [extracellular space] -> ADP [cytosol] + H+ [cytosol] + Phosphate [cytosol] + L-Valine [cytosol]. L-valine transport via ABC system, encoded by BIPGIN_01830 or BIPGIN_01831 or BIPGIN_03026. Rhea 29803, 29804; MetaNetX MNXR105187.
- H+ [extracellular space] + L-Valine [extracellular space] -> H+ [cytosol] + L-Valine [cytosol]. L valine reversible transport via proton symport, encoded by BIPGIN_00771. MetaNetX MNXR105188.
- ATP [cytosol] + H2O [cytosol] + Xylotriose [extracellular space] -> ADP [cytosol] + H+ [cytosol] + Phosphate [cytosol] + Xylotriose [cytosol]. Xylotriose ABC transport, encoded by BIPGIN_01100. MetaNetX MNXR105250.
- ATP [cytosol] + H2O [cytosol] + Xylan (4 backbone units, 1 glcur side chain) [extracellular space] -> ADP [cytosol] + H+ [cytosol] + Phosphate [cytosol] + Xylan (4 backbone units, 1 glcur side chain) [cytosol]. Oligo-xylan ABC transport, encoded by BIPGIN_01100 or (BIPGIN_01255 and BIPGIN_01502). MetaNetX MNXR105251.
- ATP [cytosol] + H2O [cytosol] + Xylobiose [extracellular space] -> ADP [cytosol] + H+ [cytosol] + Phosphate [cytosol] + Xylobiose [cytosol]. Xylobiose ABC transport, encoded by BIPGIN_01100. MetaNetX MNXR105252.
- ATP [cytosol] + H2O [cytosol] + D-Xylose [extracellular space] -> ADP [cytosol] + H+ [cytosol] + Phosphate [cytosol] + D-Xylose [cytosol]. D-xylose transport via ABC system, encoded by BIPGIN_01100 or (BIPGIN_01255 and BIPGIN_01502) or (BIPGIN_00690 and BIPGIN_04084 and BIPGIN_04244). Rhea 29899, 29900; MetaNetX MNXR105268.
- H+ [extracellular space] + D-Xylose [extracellular space] -> H+ [cytosol] + D-Xylose [cytosol]. D-xylose transport in via proton symport, encoded by BIPGIN_02411. Rhea 28959, 28960; MetaNetX MNXR105271.
- ATP [cytosol] + H2O [cytosol] + Zinc [extracellular space] -> ADP [cytosol] + H+ [cytosol] + Phosphate [cytosol] + Zinc [cytosol]. Zinc transport via ABC system (EC 3.6.3.5), encoded by BIPGIN_01019 or BIPGIN_01577 or BIPGIN_02526 or BIPGIN_03196. Rhea 29795, 29796; MetaNetX MNXR105281.
- R Acetoin [extracellular space] + ATP [cytosol] + H2O [cytosol] -> R Acetoin [cytosol] + ADP [cytosol] + H+ [cytosol] + Phosphate [cytosol]. Acetoin transport via ABC system, encoded by BIPGIN_00413 or BIPGIN_00988. MetaNetX MNXR95424.
- R Acetoin [cytosol] + ATP [cytosol] + H2O [cytosol] -> R Acetoin [extracellular space] + ADP [cytosol] + H+ [cytosol] + Phosphate [cytosol]. Acetoin efflux  via ABC system, encoded by BIPGIN_00988. MetaNetX MNXR95425.
- ATP [cytosol] + Calcium [cytosol] + H2O [cytosol] -> ADP [cytosol] + Calcium [extracellular space] + H+ [cytosol] + Phosphate [cytosol]. Calcium efflux  via ABC system (EC 3.6.3.8), encoded by BIPGIN_00827. Rhea 18105, 18106; MetaNetX MNXR96435.
- Calcium [extracellular space] + Citrate [extracellular space] + H+ [extracellular space] -> Calcium [cytosol] + Citrate [cytosol] + H+ [cytosol]. Citrate transport in via Ca complex, encoded by BIPGIN_00203. MetaNetX MNXR96744.
- ATP [cytosol] + Choline [extracellular space] + H2O [cytosol] -> ADP [cytosol] + Choline [cytosol] + H+ [cytosol] + Phosphate [cytosol]. Choline transport via ABC system, encoded by BIPGIN_02987 and BIPGIN_02988 and BIPGIN_02989 and BIPGIN_02990. Rhea 38715, 38716; MetaNetX MNXR96691.
- ATP [cytosol] + Choline [cytosol] + H2O [cytosol] -> ADP [cytosol] + Choline [extracellular space] + H+ [cytosol] + Phosphate [cytosol]. T00114b, encoded by BIPGIN_02987 and BIPGIN_02988 and BIPGIN_02989 and BIPGIN_02990.
- Co2+ [cytosol] <-> Co2+ [extracellular space]. Cobalt (Co+2) transport via diffusion (extracellular to cytoplasm), encoded by BIPGIN_00033 or BIPGIN_02974. Rhea 28578, 28579; MetaNetX MNXR96821.
- ATP [cytosol] + Co2+ [extracellular space] + H2O [cytosol] -> ADP [cytosol] + Co2+ [cytosol] + H+ [cytosol] + Phosphate [cytosol]. Cobalt transport via ABC system, encoded by BIPGIN_01019 or BIPGIN_03772 or BIPGIN_04497. Rhea 32779, 32780; MetaNetX MNXR96862.
- ATP [cytosol] + Copper [extracellular space] + H2O [cytosol] -> ADP [cytosol] + Copper [cytosol] + H+ [cytosol] + Phosphate [cytosol]. Copper transport via ABC system (EC 3.6.3.4), encoded by BIPGIN_01321 or BIPGIN_01621. Rhea 10376, 10377; MetaNetX MNXR96952.
- ATP [cytosol] + Copper [cytosol] + H2O [cytosol] -> ADP [cytosol] + Copper [extracellular space] + H+ [cytosol] + Phosphate [cytosol]. Copper export via ATPase (EC 3.6.3.4), encoded by BIPGIN_01321 or BIPGIN_01621 or BIPGIN_01822. Rhea 10376, 10377; MetaNetX MNXR96950.
- Potassium [extracellular space] <-> Potassium [cytosol]. Potassium transport via uniport (facilitated diffusion), encoded by BIPGIN_02450 or BIPGIN_02744 or (BIPGIN_04509 and BIPGIN_04510). Rhea 29463, 29464; MetaNetX MNXR100950.
- Potassium [cytosol] + Sodium [extracellular space] -> Potassium [extracellular space] + Sodium [cytosol]. NAKtr, encoded by BIPGIN_01867. MetaNetX MNXR101907.
- ATP [cytosol] + H2O [cytosol] + Magnesium [extracellular space] -> ADP [cytosol] + H+ [cytosol] + Magnesium [cytosol] + Phosphate [cytosol]. Magnesium transport via ABC system (EC 3.6.3.2), encoded by BIPGIN_02313. Rhea 10260, 10261; MetaNetX MNXR101505.
- Magnesium [cytosol] <-> Magnesium [extracellular space]. Magnesium transport in/out via permease (no H+), encoded by BIPGIN_00033 or BIPGIN_02974 or BIPGIN_03194. Rhea 29827, 29828; MetaNetX MNXR101507.
- ATP [cytosol] + H2O [cytosol] + Manganese [extracellular space] -> ADP [cytosol] + H+ [cytosol] + Manganese [cytosol] + Phosphate [cytosol]. Manganese transport via ABC system (EC 3.6.3.35), encoded by BIPGIN_03196 or BIPGIN_03805. Rhea 17365, 17366; MetaNetX MNXR101680.
- ATP [cytosol] + H2O [cytosol] + Manganese [cytosol] -> ADP [cytosol] + H+ [cytosol] + Manganese [extracellular space] + Phosphate [cytosol]. T0034b (EC 3.6.3.35), encoded by BIPGIN_03195 and BIPGIN_03197.
- ATP [cytosol] + H2O [cytosol] + Molybdate [extracellular space] -> ADP [cytosol] + H+ [cytosol] + Molybdate [cytosol] + Phosphate [cytosol]. Molybdate transport via ABC system (EC 3.6.3.29), encoded by BIPGIN_02496 or (BIPGIN_02040 and BIPGIN_02041 and BIPGIN_02042). Rhea 22020, 22021; MetaNetX MNXR101689.
- ATP [cytosol] + H2O [cytosol] + Molybdate [cytosol] -> ADP [cytosol] + H+ [cytosol] + Molybdate [extracellular space] + Phosphate [cytosol]. T06232b (EC 3.6.3.29), encoded by BIPGIN_02040 and BIPGIN_02041 and BIPGIN_02042.
- ATP [cytosol] + H2O [cytosol] + Nickel [extracellular space] -> ADP [cytosol] + H+ [cytosol] + Nickel [cytosol] + Phosphate [cytosol]. Nickel transport via ABC system (EC 3.6.3.24), encoded by BIPGIN_01019 or BIPGIN_03109. Rhea 15557, 15558; MetaNetX MNXR101959.
- Nickel [cytosol] <-> Nickel [extracellular space]. Nickel transport in/out via permease(noH+), encoded by BIPGIN_01265. Rhea 29831, 29832; MetaNetX MNXR101958.
- ATP [cytosol] + H2O [cytosol] + D-Ribose [extracellular space] -> ADP [cytosol] + H+ [cytosol] + Phosphate [cytosol] + D-Ribose [cytosol]. D-ribose transport via ABC system (EC 3.6.3.17), encoded by BIPGIN_00688 or BIPGIN_04085 or (BIPGIN_00409 and BIPGIN_04191) or (BIPGIN_01940 and BIPGIN_02411) or (BIPGIN_00374 and BIPGIN_02019 and BIPGIN_04244) or (BIPGIN_00409 and BIPGIN_01961 and BIPGIN_04246) or (BIPGIN_01961 and BIPGIN_01962 and BIPGIN_04084) or (BIPGIN_00781 and BIPGIN_02181 and BIPGIN_02410 and BIPGIN_02675) or (BIPGIN_01088 and BIPGIN_01089 and BIPGIN_01090 and BIPGIN_02179). Rhea 29903, 29904; MetaNetX MNXR104034.
- ATP [cytosol] + H2O [cytosol] + D-Ribose [cytosol] -> ADP [cytosol] + H+ [cytosol] + Phosphate [cytosol] + D-Ribose [extracellular space]. D ribose transport out via ABC system, encoded by BIPGIN_01961 and BIPGIN_01962 and BIPGIN_04084. Rhea 29903, 29904; MetaNetX MNXR104035.